Exchange and demand reactions in an organism or community that the file does not name
Subsystem of Psychrobacter_sp_A19_bc63_testmultiplegenomes (TheMEMOLab/SalmonMicrobialGenomeAtlas_SMGA), a genome-scale metabolic model of an organism or community that the file does not name. It holds 5 reactions.

Boundary reactions, cytosol, both ways: S-Adenosyl-4-methylthio-2-oxobutanoate.
Boundary reactions, extracellular space, both ways: Methane; L Cystine; Enterochelin; Fe-enterobactin.